Path2Models BMID000000142505: Butanoate metabolism
Organism: Brachyspira pilosicoli WesB
9 reactions and 9 genes.
The model assigns no subsystems; reactions are grouped by the KEGG pathway of their KEGG reaction, so a group may be only a fragment of its pathway. Arrows are two-way because the pipeline did not curate directions.

1. Acetyl-CoA:acetyl-CoA C-acetyltransferase (MNXR341_i), EC 2.3.1.16, 2.3.1.9
   CoA + acetoacetyl-CoA(4-) ⇌ 2 acetyl-CoA(4-)  (intracellular)
   Genes: WESB_0374 or WESB_2023
   KEGG R00238

2. pyruvate:ferredoxin 2-oxidoreductase (CoA-acetylating) (MNXR56605_i), EC 1.2.7.-, 1.2.7.1
   H(+) + CO(2) + reduced ferredoxin + acetyl-CoA(4-) ⇌ CoA + oxidized ferredoxin + pyruvate  (intracellular)
   Genes: WESB_2259 or WESB_2260
   KEGG R01196

3. pyruvate:pyruvate acetaldehydetransferase (decarboxylating) (MNXR392_i), EC 2.2.1.6, 4.1.3.18
   H(+) + 2 pyruvate ⇌ CO(2) + 2-acetyllactate  (intracellular)
   Genes: WESB_1161 or WESB_1162
   KEGG R00006, R00226

4. Acetyl-CoA:formate C-acetyltransferase (MNXR4175_i), EC 1.97.1.4, 2.3.1.54
   CoA + pyruvate ⇌ acetyl-CoA(4-) + formate  (intracellular)
   Genes: WESB_2259 or WESB_2260
   KEGG R00212

5. (S)-3-Hydroxybutanoyl-CoA:NADP+ oxidoreductase (MNXR5688_i), EC 1.1.1.157, 1.1.1.35
   H(+) + acetoacetyl-CoA(4-) + NADPH ⇌ (S)-3-hydroxybutanoyl-CoA(4-) + NADP(+)  (intracellular)
   Genes: WESB_2021
   KEGG R01976

6. (S)-3-Hydroxybutanoyl-CoA:NAD+ oxidoreductase (MNXR2899_i), EC 1.1.1.157, 1.1.1.211, 1.1.1.35
   H(+) + NADH(2-) + acetoacetyl-CoA(4-) ⇌ (S)-3-hydroxybutanoyl-CoA(4-) + NAD(+)  (intracellular)
   Genes: WESB_2021
   KEGG R01975

7. (S)-3-Hydroxybutanoyl-CoA hydro-lyase (MNXR1863_i), EC 4.2.1.-, 4.2.1.116, 4.2.1.17, 4.2.1.55
   H2O + crotonoyl-CoA(4-) ⇌ (S)-3-hydroxybutanoyl-CoA(4-)  (intracellular)
   Genes: WESB_2022
   KEGG R03026

8. butanal:NAD+ oxidoreductase (CoA-acylating) (MNXR5687_i), EC 1.2.1.10, 1.2.1.57
   H(+) + NADH(2-) + butanoyl-CoA ⇌ butanal + CoA + NAD(+)  (intracellular)
   Genes: WESB_0505
   KEGG R01172

9. (3R)-3-Hydroxybutanoyl-CoA hydro-lyase (MNXR154_i), EC 1.1.1.36, 4.2.1.55
   H2O + crotonoyl-CoA(4-) ⇌ (R)-3-hydroxybutanoyl-CoA(4-)  (intracellular)
   Genes: WESB_2022
   KEGG R03027